Steroid metabolism in Bacillus atrophaeus Detrick 1
Subsystem of AGORA2 Bacillus atrophaeus Detrick 1, a genome-scale metabolic model of Bacillus atrophaeus Detrick 1, version 2.01. It holds 3 reactions and 4 genes.

1. Acetyl-CoA:cortisol O-acetyltransferase
   Acetyl-CoA + cortisol <-> CoA + Hydrocortisone acetate  (cytosol)
   Genes: WP_003328310.1

2. 3alpha,7alpha,24-trihydroxy-5beta-cholestanoyl-CoA oxidoreductase (NAD)
   25(S)-trihydroxycoprostanoyl-CoA + NAD+ <-> 3a,7a-Dihydroxy-5b-24-oxocholestanoyl-CoA + H+ + NADH  (cytosol)
   Genes: WP_003327006.1 or BATRDET1_RS14965

3. cholesterol ester acylhydrolase
   H2O + cholesterol ester <-> R total 2 position + cholesterol + H+  (cytosol)
   Genes: BATRDET1_RS15130